beta-Lactam resistance - Achromobacter xylosoxidans NBRC 15126 = ATCC 27061
KEGG pathway axn01501
Organism: Achromobacter xylosoxidans NBRC 15126 = ATCC 27061 (Prokaryotes > Bacteria > Betaproteobacteria > Achromobacter)
Genes are placed on KEGG's reference pathway by orthology. The organism may not use every step.
Only part of this genome's gene assignments is listed here.
Class: Human Diseases > Drug resistance: antimicrobial

[Interactions and regulation (reference wiring, genes placed by orthology)]
* Key: -> activation, -| inhibition, => induced expression, =| repressed expression, --- binding, -+- dissociation, ..> indirect effect, -/- lost interaction, ... state change.
* Colistin (INN)/Polymyxin B (INN) -> AX27061_2752 [parS] (indirect effect)
* AX27061_2752 [parS] -> AX27061_2751 [parR] (phosphorylation)
* AX27061_2751 [parR] => AX27061_1362 [mexX]; AX27061_1361 [mexY]
* AX27061_4146 [blaOXA-114] -| beta-Lactam antibiotics
* beta-Lactam antibiotics -| AX27061_2132 [mrcA]/AX27061_5965 [mrcA]; AX27061_5781 [mrdA]; AX27061_0811 [ftsI]; the complex of AX27061_0733 [acrB] group (AX27061_0733 [acrB], AX27061_2401 [acrB], AX27061_4607 [acrB], AX27061_1361 [mexY]) + AX27061_0732 [acrA] group (AX27061_0732 [acrA], AX27061_2400 [acrA], AX27061_4608 [acrA], AX27061_1362 [mexX]) + AX27061_0510 [tolC] group (AX27061_0510 [tolC], AX27061_0961 [tolC], AX27061_0570 [oprM], AX27061_0957 [oprM], AX27061_1360 [oprM], AX27061_1930 [oprM], AX27061_2402 [oprM], AX27061_3415 [oprM], AX27061_4606 [oprM], AX27061_5423 [oprM])
* beta-Lactam antibiotics -> AX27061_0484 [ampG] (indirect effect)
* beta-Lactam antibiotics -> AX27061_4145 [blaR1]
* AX27061_4145 [blaR1] -| AX27061_4144 [blaI]

[Genes]
* AX27061_4144: Transcriptional repressor, BlaI/MecI family [K02171]
* AX27061_4145: hypothetical protein [K02172]
* AX27061_0732: putative RND efflux membrane fusion protein [K03585]
* AX27061_2400: RND efflux system, membrane fusion protein CmeA [K03585]
* AX27061_4608: RND efflux system, membrane fusion protein CmeA [K03585]
* AX27061_0811: Cell division protein FtsI [K03587; EC 3.4.16.4]
* AX27061_2132: Multimodular transpeptidase-transglycosylase [K05366; EC 2.4.99.28, 3.4.16.4]
* AX27061_5965: Multimodular transpeptidase-transglycosylase [K05366; EC 2.4.99.28, 3.4.16.4]
* AX27061_5781: Penicillin-binding protein 2 (PBP-2) [K05515; EC 3.4.16.4]
* AX27061_0484: AmpG permease [K08218]
* AX27061_0510: Type I secretion outer membrane protein, TolC precursor [K12340]
* AX27061_0961: Outer membrane efflux family protein [K12340]
* AX27061_2752: Sensory histidine kinase in two-component regulatory system with RstA [K18072; EC 2.7.13.3]
* AX27061_2751: Transcriptional regulatory protein RstA [K18073]
* AX27061_1362: RND efflux system, membrane fusion protein CmeA [K18094]
* AX27061_1361: RND efflux system, inner membrane transporter CmeB [K18095]
* AX27061_0733: RND multidrug efflux transporter [K18138]
* AX27061_2401: RND efflux system, inner membrane transporter CmeB [K18138]
* AX27061_4607: RND efflux system, inner membrane transporter CmeB [K18138]
* AX27061_0570: RND efflux system, outer membrane lipoprotein, NodT family [K18139]
* AX27061_0957: RND efflux system, outer membrane lipoprotein CmeC [K18139]
* AX27061_1360: RND efflux system, outer membrane lipoprotein CmeC [K18139]
* AX27061_1930: Outer membrane component of tripartite multidrug resistance system [K18139]
* AX27061_2402: RND efflux system, outer membrane lipoprotein CmeC [K18139]
* AX27061_3415: RND efflux system, outer membrane lipoprotein CmeC [K18139]
* AX27061_4606: RND efflux system, outer membrane lipoprotein CmeC [K18139]
* AX27061_5423: RND efflux system, outer membrane lipoprotein CmeC [K18139]
* AX27061_2725: Protein with similarity to RtcB [K18148]
* AX27061_4146: beta-lactamase class D OXA-114 [K22335; EC 3.5.2.6]
